Pathway: Chloroalkane and chloroalkene degradation - Vreelandella aquamarina SCSIO 43005
KEGG pathway hmd00625
Organism: Vreelandella aquamarina SCSIO 43005 (Prokaryotes > Bacteria > other Gammaproteobacteria > Vreelandella)
Derived from the reference map by orthology, which does not show that the pathway is active here.
Class: Metabolism > Xenobiotics biodegradation and metabolism

## Reactions
  Chloroacetic acid => Glycolate. Chloroacetic acid + H2O <=> Glycolate + Hydrochloric acid (R05287, EC 3.8.1.2, 3.8.1.3). Catalysed by 2-haloacid dehalogenase: CTT34_14345, CTT34_16910; haloacetate dehalogenase: CTT34_14430.
  trans-3-Chloro-2-propene-1-ol => trans-3-Chloroallyl aldehyde. trans-3-Chloro-2-propene-1-ol + NAD+ <=> trans-3-Chloroallyl aldehyde + NADH + H+ (R05233, EC 1.1.1.1). Catalysed by alcohol dehydrogenase: CTT34_17905; S-(hydroxymethyl)glutathione dehydrogenase / alcohol dehydrogenase: CTT34_14045.
  cis-3-Chloro-2-propene-1-ol => cis-3-Chloroallyl aldehyde. cis-3-Chloro-2-propene-1-ol + NAD+ <=> cis-3-Chloroallyl aldehyde + NADH + H+ (R05234, EC 1.1.1.1). Catalysed by alcohol dehydrogenase: CTT34_17905; S-(hydroxymethyl)glutathione dehydrogenase / alcohol dehydrogenase: CTT34_14045.
